Terpenoid backbone biosynthesis in Paraclostridium bifermentans ATCC 638
Subsystem of AGORA2 Paraclostridium bifermentans ATCC 638, a genome-scale metabolic model of Paraclostridium bifermentans ATCC 638, version 2.01. It holds 14 reactions and 8 genes.
Reactions are grouped by the subsystem they have in other AGORA2 strains.

reaction | equation | compartment | EC | gene rule | PMID
DXPS: 1-deoxy-D-xylulose 5-phosphate synthase | Glyceraldehyde 3-phosphate + H+ + Pyruvate -> CO2 + 1-deoxy-D-xylulose 5-phosphate | cytoplasm | 4.1.3.37 | Paraclostridium_bifermentans_ATCC_638__.RAST.CDS.2640 | -
DXPRIr: 1-deoxy-D-xylulose reductoisomerase, reversible | 1-deoxy-D-xylulose 5-phosphate + H+ + NADPH <-> 2-C-methyl-D-erythritol 4-phosphate + NADP+ | cytoplasm | 1.1.1.267 | Paraclostridium_bifermentans_ATCC_638__.RAST.CDS.2360 | -
MEPCT: 2-C-methyl-D-erythritol 4-phosphate cytidylyltransferase | 2-C-methyl-D-erythritol 4-phosphate + CTP + H+ -> 4-(cytidine 5-diphospho)-2-C-methyl-D-erythritol + Diphosphate | cytoplasm | 2.7.7.60 | Paraclostridium_bifermentans_ATCC_638__.RAST.CDS.8 | -
CDPMEK: 4-(cytidine 5-diphospho)-2-C-methyl-D-erythritol kinase | 4-(cytidine 5-diphospho)-2-C-methyl-D-erythritol + ATP -> 2-phospho-4-(cytidine 5-diphospho)-2-C-methyl-D-erythritol + ADP + H+ | cytoplasm | 2.7.1.148 | Paraclostridium_bifermentans_ATCC_638__.RAST.CDS.3167 | -
MECDPS: 2-C-methyl-D-erythritol 2,4-cyclodiphosphate synthase | 2-phospho-4-(cytidine 5-diphospho)-2-C-methyl-D-erythritol -> 2-C-methyl-D-erythritol 2,4-cyclodiphosphate + CMP | cytoplasm | 4.6.1.12 | Paraclostridium_bifermentans_ATCC_638__.RAST.CDS.9 | -
MECDPDH2: 2C-methyl-D-erythritol 2,4 cyclodiphosphate dehydratase | 2-C-methyl-D-erythritol 2,4-cyclodiphosphate + NADH -> 1-hydroxy-2-methyl-2-(E)-butenyl 4-diphosphate + H2O + NAD+ | cytoplasm | 1.17.7.1 | Paraclostridium_bifermentans_ATCC_638__.RAST.CDS.2358 | -
DMPPS: 1-hydroxy-2-methyl-2-(E)-butenyl 4-diphosphate reductase (dmpp) | 1-hydroxy-2-methyl-2-(E)-butenyl 4-diphosphate + H+ + NADH -> Dimethylallyl diphosphate + H2O + NAD+ | cytoplasm | 1.17.1.2 | Paraclostridium_bifermentans_ATCC_638__.RAST.CDS.1690 | -
DMPPS2r: 4-hydroxy-3-methylbut-2-enyl diphosphate reductase (NADP), reversible | 1-hydroxy-2-methyl-2-(E)-butenyl 4-diphosphate + H+ + NADPH <-> Dimethylallyl diphosphate + H2O + NADP+ | cytoplasm | 1.17.1.2 | Paraclostridium_bifermentans_ATCC_638__.RAST.CDS.1690 | -
IPDPS: 1-hydroxy-2-methyl-2-(E)-butenyl 4-diphosphate reductase (ipdp) | 1-hydroxy-2-methyl-2-(E)-butenyl 4-diphosphate + H+ + NADH -> H2O + Isopentenyl diphosphate + NAD+ | cytoplasm | 1.17.1.2 | Paraclostridium_bifermentans_ATCC_638__.RAST.CDS.1690 | -
GGTT: geranylgeranyltranstransferase | 2-trans,6-trans,10-trans-geranylgeranyl diphosphate(3-) + Isopentenyl diphosphate -> all-trans-Pentaprenyl diphosphate + Diphosphate | cytoplasm | 2.5.1.81 | Paraclostridium_bifermentans_ATCC_638__.RAST.CDS.3002 | -
PPTT: trans-pentaprenyltranstransferase | Isopentenyl diphosphate + all-trans-Pentaprenyl diphosphate -> all-trans-Hexaprenyl diphosphate + Diphosphate | cytoplasm | 2.5.1.90 | Paraclostridium_bifermentans_ATCC_638__.RAST.CDS.3002 | -
HEXTT: trans-hexaprenyltranstransferase | all-trans-Hexaprenyl diphosphate + Isopentenyl diphosphate -> all-trans-Heptaprenyl diphosphate + Diphosphate | cytoplasm | 2.5.1.30 | Paraclostridium_bifermentans_ATCC_638__.RAST.CDS.3002 and unknown gene | -
HETT: all-trans-Heptaprenyltransferase | all-trans-Heptaprenyl diphosphate + Isopentenyl diphosphate -> all-trans-Octaprenyl diphosphate + Diphosphate | cytoplasm | 2.5.1.90 | - | -
IPDPS2: isopentenyl-diphosphateNAD(P)+ oxidoreductase | 1-hydroxy-2-methyl-2-(E)-butenyl 4-diphosphate + H+ + NADPH -> H2O + Isopentenyl diphosphate + NADP+ | cytoplasm | 1.17.1.2 | Paraclostridium_bifermentans_ATCC_638__.RAST.CDS.1690 | -

Genes: Paraclostridium_bifermentans_ATCC_638__.RAST.CDS.3167, Paraclostridium_bifermentans_ATCC_638__.RAST.CDS.1690, Paraclostridium_bifermentans_ATCC_638__.RAST.CDS.2360, Paraclostridium_bifermentans_ATCC_638__.RAST.CDS.2640, Paraclostridium_bifermentans_ATCC_638__.RAST.CDS.3002, Paraclostridium_bifermentans_ATCC_638__.RAST.CDS.2358, Paraclostridium_bifermentans_ATCC_638__.RAST.CDS.9, Paraclostridium_bifermentans_ATCC_638__.RAST.CDS.8